One subsystem of HepG2model (SysBioChalmers/EnzymeConstrained_humanModels), a genome-scale metabolic model of Homo sapiens: 1062 reactions and 152 genes (part 2 of 5).

211. HMR_6254
   leukotriene A4 [cytosol] <-> leukotriene A4 [extracellular]

212. HMR_6257
   reverse triiodthyronine [cytosol] <-> reverse triiodthyronine [extracellular]
   Genes: SLCO4A1

213. HMR_6275
   ascorbate [extracellular] + 2 Na+ [extracellular] -> ascorbate [cytosol] + 2 Na+ [cytosol]
   Genes: SLC23A2 or SLC23A1

214. HMR_6366
   deoxyguanosine [cytosol] <-> deoxyguanosine [extracellular]
   Genes: SLC29A1

215. HMR_6367
   deoxyadenosine [cytosol] <-> deoxyadenosine [extracellular]
   Genes: SLC29A1

216. HMR_6368
   deoxycytidine [cytosol] <-> deoxycytidine [extracellular]
   Genes: SLC29A1

217. HMR_6369
   deoxyinosine [cytosol] -> deoxyinosine [extracellular]
   Genes: SLC29A1

218. HMR_6406
   ATP [cytosol] + H2O [cytosol] + lipoic acid [extracellular] + 2 Na+ [extracellular] -> ADP [cytosol] + lipoic acid [cytosol] + 2 Na+ [cytosol] + Pi [cytosol]
   Genes: SLC5A6

219. HMR_6424
   alpha-tocotrienol [cytosol] <-> alpha-tocotrienol [extracellular]

220. HMR_6439
   gamma-tocotrienol [extracellular] -> gamma-tocotrienol [cytosol]

221. HMR_6462
   gamma-tocopherol [cytosol] <-> gamma-tocopherol [extracellular]

222. HMR_6474
   alpha-tocopherol [cytosol] <-> alpha-tocopherol [extracellular]

223. HMR_6505
   riboflavin [cytosol] <-> riboflavin [extracellular]

224. HMR_6516
   hydrogen-cyanide [cytosol] <-> hydrogen-cyanide [extracellular]

225. HMR_7109
   benzo[a]pyrene [extracellular] -> benzo[a]pyrene [cytosol]

226. HMR_7111
   naphthalene [extracellular] -> naphthalene [cytosol]

227. HMR_7113
   aflatoxin B1 [extracellular] -> aflatoxin B1 [cytosol]

228. HMR_7115
   trichloroethene [extracellular] -> trichloroethene [cytosol]

229. HMR_7117
   bromobenzene [extracellular] -> bromobenzene [cytosol]

230. HMR_7119
   7,12-dimethylbenz[a]anthracene [extracellular] -> 7,12-dimethylbenz[a]anthracene [cytosol]

231. HMR_7121
   4-(n-nitrosomethylamino)-1-(3-pyridyl)-1-butanone [extracellular] -> 4-(n-nitrosomethylamino)-1-(3-pyridyl)-1-butanone [cytosol]

232. HMR_7123
   1-nitronaphthalene [extracellular] -> 1-nitronaphthalene [cytosol]

233. HMR_7125
   1,1-dichloroethylene [extracellular] -> 1,1-dichloroethylene [cytosol]

234. HMR_7127
   1,2-dibromoethane [extracellular] -> 1,2-dibromoethane [cytosol]

235. HMR_7633
   2 ATP [cytosol] + 2 H2O [cytosol] + 3 histamine [cytosol] -> 2 ADP [cytosol] + 3 histamine [extracellular] + 2 Pi [cytosol]
   Genes: SLC18A2

236. HMR_7634
   3 5-hydroxy-L-tryptophan [cytosol] + 2 ATP [cytosol] + 2 H2O [cytosol] -> 3 5-hydroxy-L-tryptophan [extracellular] + 2 ADP [cytosol] + 2 Pi [cytosol]
   Genes: SLC18A2

237. HMR_7635
   3 adrenaline [cytosol] + 2 ATP [cytosol] + 2 H2O [cytosol] -> 2 ADP [cytosol] + 3 adrenaline [extracellular] + 2 Pi [cytosol]
   Genes: SLC18A2

238. HMR_9192
   adrenaline [cytosol] <-> adrenaline [extracellular]
   Genes: SLC29A4

239. HMR_7639
   D-aspartate [extracellular] + H+ [extracellular] + K+ [cytosol] + 3 Na+ [extracellular] -> D-aspartate [cytosol] + H+ [cytosol] + K+ [extracellular] + 3 Na+ [cytosol]
   Genes: SLC1A2

240. HMR_7666
   biotin [extracellular] + H+ [extracellular] -> biotin [cytosol] + H+ [cytosol]
   Genes: SLC16A1

241. HMR_7667
   ATP [cytosol] + biotin [extracellular] + H2O [cytosol] + 2 Na+ [extracellular] -> ADP [cytosol] + biotin [cytosol] + 2 Na+ [cytosol] + Pi [cytosol]
   Genes: SLC5A6

242. HMR_7690
   PNP [cytosol] <-> PNP [extracellular]

243. HMR_7691
   ATP [cytosol] + cAMP [cytosol] + H2O [cytosol] -> ADP [cytosol] + cAMP [extracellular] + Pi [cytosol]
   Genes: ABCC5 or ABCC4

244. HMR_7692
   ATP [cytosol] + cGMP [cytosol] + H2O [cytosol] -> ADP [cytosol] + cGMP [extracellular] + Pi [cytosol]
   Genes: ABCC5 or ABCC4

245. HMR_7735
   heme [cytosol] <-> heme [extracellular]
   Genes: SLC46A1

246. HMR_7787
   CTP [cytosol] -> CTP [extracellular]

247. HMR_7896
   ethanolamine [cytosol] <-> ethanolamine [extracellular]

248. HMR 7898
   ITP [cytosol] <-> ITP [extracellular]

249. HMR 7900
   dITP [cytosol] <-> dITP [extracellular]

250. HMR_7904
   Na+ [extracellular] + selenate [extracellular] -> Na+ [cytosol] + selenate [cytosol]
   Genes: SLC13A1

251. HMR_7905
   ADP-ribose [cytosol] <-> ADP-ribose [extracellular]

252. HMR_7964
   ATP [cytosol] + estrone-glucuronide [cytosol] + H2O [cytosol] -> ADP [cytosol] + estrone-glucuronide [extracellular] + Pi [cytosol]
   Genes: ABCC3

253. HMR_7967
   androsterone-glucuronide [cytosol] + ATP [cytosol] + H2O [cytosol] -> ADP [cytosol] + androsterone-glucuronide [extracellular] + Pi [cytosol]
   Genes: ABCC1

254. HMR_7982
   ATP [cytosol] + etiocholan-3alpha-ol-17-one 3-glucuronide [cytosol] + H2O [cytosol] -> ADP [cytosol] + etiocholan-3alpha-ol-17-one 3-glucuronide [extracellular] + Pi [cytosol]
   Genes: ABCC1

255. HMR_7986
   16-glucuronide-estriol [cytosol] + ATP [cytosol] + H2O [cytosol] -> 16-glucuronide-estriol [extracellular] + ADP [cytosol] + Pi [cytosol]
   Genes: ABCC1

256. HMR_7990
   5alpha-dihydrotestosterone-glucuronide [cytosol] + ATP [cytosol] + H2O [cytosol] -> 5alpha-dihydrotestosterone-glucuronide [extracellular] + ADP [cytosol] + Pi [cytosol]
   Genes: ABCC1

257. HMR_7994
   vitamin D2 [cytosol] <-> vitamin D2 [extracellular]

258. HMR_8057
   ebastine [cytosol] <-> ebastine [extracellular]

259. HMR_8076
   2 HCO3- [cytosol] + Na+ [cytosol] -> 2 HCO3- [extracellular] + Na+ [extracellular]
   Genes: SLC4A7

260. HMR_8077
   3 HCO3- [cytosol] + Na+ [cytosol] -> 3 HCO3- [extracellular] + Na+ [extracellular]
   Genes: SLC4A7

261. HMR_8081
   L-dopa [cytosol] <-> L-dopa [extracellular]
   Genes: SLC16A10

262. HMR_8225
   acetyl-CoA [cytosol] <-> acetyl-CoA [Golgi apparatus]
   Genes: SLC33A1

263. HMR_8340
   L-arabinose [cytosol] <-> L-arabinose [extracellular]

264. HMR_8354
   4-aminobutyrate [extracellular] + H+ [extracellular] -> 4-aminobutyrate [cytosol] + H+ [cytosol]
   Genes: SLC36A1

265. HMR_8364
   acetone [extracellular] + H+ [extracellular] -> acetone [cytosol] + H+ [cytosol]
   Genes: SLC16A3 or SLC16A1

266. HMR 8374
   chitin-component [cytosol] <-> chitin-component [extracellular]

267. HMR_8408
   H2O2 [cytosol] <-> H2O2 [extracellular]

268. HMR_8429
   creatine [extracellular] + 2 Na+ [extracellular] -> creatine [cytosol] + 2 Na+ [cytosol]
   Genes: SLC6A8

269. HMR 8567
   maltodecaose [cytosol] <-> maltodecaose [extracellular]

270. HMR_8586
   maltose [cytosol] <-> maltose [extracellular]
   Genes: SLC2A3

271. HMR_8612
   aquacob(III)alamin [extracellular] -> aquacob(III)alamin [cytosol]

272. HMR_8633
   ATP [cytosol] + bilirubin-monoglucuronoside [cytosol] + H2O [cytosol] -> ADP [cytosol] + bilirubin-monoglucuronoside [extracellular] + Pi [cytosol]
   Genes: ABCC1

273. HMR_8658
   ATP [cytosol] + cholate [cytosol] + H2O [cytosol] -> ADP [cytosol] + cholate [extracellular] + Pi [cytosol]
   Genes: ABCC3

274. HMR_8678
   cortisol [cytosol] <-> cortisol [extracellular]

275. HMR_8760
   D-tagatose [extracellular] -> D-tagatose [cytosol]

276. HMR_8846
   dehydroascorbic acid [cytosol] <-> dehydroascorbic acid [extracellular]
   Genes: SLC2A3 or SLC2A1 or SLC2A4

277. HMR_8847
   dehydroepiandrosterone sulfate [extracellular] + HCO3- [cytosol] -> dehydroepiandrosterone sulfate [cytosol] + HCO3- [extracellular]
   Genes: SLCO2B1

278. HMR_8850
   ATP [cytosol] + H2O [cytosol] + testosterone glucuronide [cytosol] -> ADP [cytosol] + Pi [cytosol] + testosterone glucuronide [extracellular]
   Genes: ABCC1

279. HMR_8867
   D-xylose [cytosol] <-> D-xylose [extracellular]
   Genes: SLC2A3

280. HMR_8878
   globoside [cytosol] <-> globoside [extracellular]

281. HMR_8889
   betaine [extracellular] + 2 Na+ [extracellular] -> betaine [cytosol] + 2 Na+ [cytosol]
   Genes: SLC6A12

282. HMR_8901
   GQ1b [cytosol] <-> GQ1b [extracellular]

283. HMR_8925
   Na+ [extracellular] + NH3 [cytosol] -> Na+ [cytosol] + NH3 [extracellular]
   Genes: SLC9A1

284. HMR_8929
   D-proline [extracellular] + H+ [extracellular] -> D-proline [cytosol] + H+ [cytosol]
   Genes: SLC36A1

285. HMR_8930
   ATP [cytosol] + H2O [cytosol] + 2 Na+ [extracellular] + pantothenate [extracellular] -> ADP [cytosol] + 2 Na+ [cytosol] + pantothenate [cytosol] + Pi [cytosol]
   Genes: SLC5A6

286. HMR_9173
   XTP [cytosol] <-> XTP [extracellular]

287. HMR 9176
   estriol [cytosol] <-> estriol [extracellular]

288. HMR 9178
   etiocholanolone [cytosol] <-> etiocholanolone [extracellular]

289. HMR_9183
   ADP-glucose [cytosol] <-> ADP-glucose [extracellular]

290. HMR 9184
   ADP-mannose [cytosol] <-> ADP-mannose [extracellular]

291. HMR 9185
   D-ribulose [cytosol] <-> D-ribulose [extracellular]

292. HMR_9607
   2 Na+ [extracellular] + pantothenate [extracellular] -> 2 Na+ [cytosol] + pantothenate [cytosol]
   Genes: SLC5A6

293. HMR 9608
   lipoic acid [extracellular] + 2 Na+ [extracellular] -> lipoic acid [cytosol] + 2 Na+ [cytosol]
   Genes: SLC5A6

294. HMR 9609
   biotin [extracellular] + 2 Na+ [extracellular] -> biotin [cytosol] + 2 Na+ [cytosol]
   Genes: SLC5A6

295. HMR 9619
   creatinine [extracellular] + H+ [extracellular] -> creatinine [cytosol] + H+ [cytosol]
   Genes: SLC47A1

296. HMR_9643
   G00040 [cytosol] <-> G00040 [extracellular]

297. HMR_9731
   glycophosphatidylinositol-(GPI)-anchored-protein-precursor [cytosol] <-> glycophosphatidylinositol-(GPI)-anchored-protein-precursor [extracellular]

298. HMR_4312
   D-glucitol [cytosol] <-> D-glucitol [extracellular]
   Genes: ARCN1 or COPE or COPA or COPB1 or COPG2 or COPG1 or COPB2

299. HMR 9581
   guanidine [cytosol] <-> guanidine [extracellular]
   Genes: SLC22A3

300. HMR 9582
   guanidine [extracellular] + H+ [extracellular] -> guanidine [cytosol] + H+ [cytosol]
   Genes: SLC47A1

301. HMR 9583
   metformin [cytosol] <-> metformin [extracellular]
   Genes: SLC22A2 or SLC22A1

302. HMR 9584
   H+ [extracellular] + metformin [extracellular] -> H+ [cytosol] + metformin [cytosol]
   Genes: SLC47A1

303. HMR_0155
   butyrate [extracellular] <-> butyrate [cytosol]
   Genes: FABP3 or SLC27A1 or CD36 or SLC27A3 or FABP1 or FABP5 or SLC27A4 or FABP4

304. HMR_6012
   2-hydroxybutyrate [cytosol] + butyrate [extracellular] <-> 2-hydroxybutyrate [extracellular] + butyrate [cytosol]
   Genes: SLC16A6 or SLC16A3 or SLC16A1 or SLC16A4 or SLC16A5

305. HMR_6006
   2-hydroxybutyrate [cytosol] + acetoacetate [extracellular] <-> 2-hydroxybutyrate [extracellular] + acetoacetate [cytosol]
   Genes: SLC16A6 or SLC16A3 or SLC16A1 or SLC16A4 or SLC16A5

306. HMR_6007
   2-hydroxybutyrate [cytosol] + pyruvate [extracellular] <-> 2-hydroxybutyrate [extracellular] + pyruvate [cytosol]
   Genes: SLC16A6 or SLC16A3 or SLC16A1 or SLC16A4 or SLC16A5

307. HMR_6008
   2-hydroxybutyrate [cytosol] + acetate [extracellular] <-> 2-hydroxybutyrate [extracellular] + acetate [cytosol]
   Genes: SLC16A6 or SLC16A3 or SLC16A1 or SLC16A4 or SLC16A5

308. HMR_6009
   2-hydroxybutyrate [cytosol] + formate [extracellular] <-> 2-hydroxybutyrate [extracellular] + formate [cytosol]
   Genes: SLC16A6 or SLC16A3 or SLC16A1 or SLC16A4 or SLC16A5

309. HMR_6010
   2-hydroxybutyrate [cytosol] + propanoate [extracellular] <-> 2-hydroxybutyrate [extracellular] + propanoate [cytosol]
   Genes: SLC16A6 or SLC16A3 or SLC16A1 or SLC16A4 or SLC16A5

310. HMR_6011
   2-hydroxybutyrate [cytosol] + L-lactate [extracellular] <-> 2-hydroxybutyrate [extracellular] + L-lactate [cytosol]
   Genes: SLC16A6 or SLC16A3 or SLC16A1 or SLC16A4 or SLC16A5

311. HMR_6013
   2-hydroxybutyrate [cytosol] + retinoate [extracellular] <-> 2-hydroxybutyrate [extracellular] + retinoate [cytosol]
   Genes: SLC16A6 or SLC16A3 or SLC16A1 or SLC16A4 or SLC16A5

312. HMR_6030
   2-hydroxybutyrate [cytosol] + AKG [extracellular] <-> 2-hydroxybutyrate [extracellular] + AKG [cytosol]
   Genes: SLC16A6 or SLC16A3 or SLC16A1 or SLC16A4 or SLC16A5

313. HMR_6054
   (R)-3-hydroxybutanoate [cytosol] + 2-hydroxybutyrate [extracellular] <-> (R)-3-hydroxybutanoate [extracellular] + 2-hydroxybutyrate [cytosol]
   Genes: SLC16A6 or SLC16A3 or SLC16A1 or SLC16A4 or SLC16A5

314. HMR_5018
   (R)-3-hydroxybutanoate [extracellular] + H+ [extracellular] -> (R)-3-hydroxybutanoate [cytosol] + H+ [cytosol]
   Genes: SLC16A6 or SLC16A3 or SLC16A1 or SLC16A4 or SLC16A5

315. HMR_6021
   (R)-3-hydroxybutanoate [cytosol] + pyruvate [extracellular] <-> (R)-3-hydroxybutanoate [extracellular] + pyruvate [cytosol]
   Genes: SLC16A6 or SLC16A3 or SLC16A1 or SLC16A4 or SLC16A5

316. HMR_6029
   (R)-3-hydroxybutanoate [cytosol] + AKG [extracellular] <-> (R)-3-hydroxybutanoate [extracellular] + AKG [cytosol]
   Genes: SLC16A6 or SLC16A3 or SLC16A1 or SLC16A4 or SLC16A5

317. HMR_6036
   (R)-3-hydroxybutanoate [cytosol] + acetate [extracellular] <-> (R)-3-hydroxybutanoate [extracellular] + acetate [cytosol]
   Genes: SLC16A6 or SLC16A3 or SLC16A1 or SLC16A4 or SLC16A5

318. HMR_6041
   (R)-3-hydroxybutanoate [cytosol] + formate [extracellular] <-> (R)-3-hydroxybutanoate [extracellular] + formate [cytosol]
   Genes: SLC16A6 or SLC16A3 or SLC16A1 or SLC16A4 or SLC16A5

319. HMR_6045
   (R)-3-hydroxybutanoate [cytosol] + propanoate [extracellular] <-> (R)-3-hydroxybutanoate [extracellular] + propanoate [cytosol]
   Genes: SLC16A6 or SLC16A3 or SLC16A1 or SLC16A4 or SLC16A5

320. HMR_6047
   (R)-3-hydroxybutanoate [cytosol] + acetoacetate [extracellular] <-> (R)-3-hydroxybutanoate [extracellular] + acetoacetate [cytosol]
   Genes: SLC16A6 or SLC16A3 or SLC16A1 or SLC16A4 or SLC16A5

321. HMR_6050
   (R)-3-hydroxybutanoate [cytosol] + L-lactate [extracellular] <-> (R)-3-hydroxybutanoate [extracellular] + L-lactate [cytosol]
   Genes: SLC16A6 or SLC16A3 or SLC16A1 or SLC16A4 or SLC16A5

322. HMR_6052
   (R)-3-hydroxybutanoate [cytosol] + butyrate [extracellular] <-> (R)-3-hydroxybutanoate [extracellular] + butyrate [cytosol]
   Genes: SLC16A6 or SLC16A3 or SLC16A1 or SLC16A4 or SLC16A5

323. HMR_6053
   (R)-3-hydroxybutanoate [cytosol] + retinoate [extracellular] <-> (R)-3-hydroxybutanoate [extracellular] + retinoate [cytosol]
   Genes: SLC16A6 or SLC16A3 or SLC16A1 or SLC16A4 or SLC16A5

324. HMR_6005
   acetoacetate [cytosol] + retinoate [extracellular] <-> acetoacetate [extracellular] + retinoate [cytosol]
   Genes: SLC16A6 or SLC16A3 or SLC16A1 or SLC16A4 or SLC16A5

325. HMR_4976
   acetoacetate [extracellular] + H+ [extracellular] -> acetoacetate [cytosol] + H+ [cytosol]
   Genes: SLC16A6 or SLC16A3 or SLC16A1 or SLC16A4 or SLC16A5

326. HMR_6000
   acetoacetate [cytosol] + pyruvate [extracellular] <-> acetoacetate [extracellular] + pyruvate [cytosol]
   Genes: SLC16A6 or SLC16A3 or SLC16A1 or SLC16A4 or SLC16A5

327. HMR_6001
   acetate [cytosol] + acetoacetate [extracellular] <-> acetate [extracellular] + acetoacetate [cytosol]
   Genes: SLC16A6 or SLC16A3 or SLC16A1 or SLC16A4 or SLC16A5

328. HMR_4935
   acetate [extracellular] + H+ [extracellular] -> acetate [cytosol] + H+ [cytosol]
   Genes: SLC16A6 or SLC16A3 or SLC16A1 or SLC16A4 or SLC16A5

329. HMR_6015
   acetate [cytosol] + pyruvate [extracellular] <-> acetate [extracellular] + pyruvate [cytosol]
   Genes: SLC16A6 or SLC16A3 or SLC16A1 or SLC16A4 or SLC16A5

330. HMR_6022
   acetate [extracellular] + AKG [cytosol] <-> acetate [cytosol] + AKG [extracellular]
   Genes: SLC16A6 or SLC16A3 or SLC16A1 or SLC16A4 or SLC16A5

331. HMR_6031
   acetate [cytosol] + formate [extracellular] <-> acetate [extracellular] + formate [cytosol]
   Genes: SLC16A6 or SLC16A3 or SLC16A1 or SLC16A4 or SLC16A5

332. HMR_6032
   acetate [cytosol] + propanoate [extracellular] <-> acetate [extracellular] + propanoate [cytosol]
   Genes: SLC16A6 or SLC16A3 or SLC16A1 or SLC16A4 or SLC16A5

333. HMR_6033
   acetate [extracellular] + L-lactate [cytosol] <-> acetate [cytosol] + L-lactate [extracellular]
   Genes: SLC16A6 or SLC16A3 or SLC16A1 or SLC16A4 or SLC16A5

334. HMR_6034
   acetate [cytosol] + butyrate [extracellular] <-> acetate [extracellular] + butyrate [cytosol]
   Genes: SLC16A6 or SLC16A3 or SLC16A1 or SLC16A4 or SLC16A5

335. HMR_6035
   acetate [cytosol] + retinoate [extracellular] <-> acetate [extracellular] + retinoate [cytosol]
   Genes: SLC16A6 or SLC16A3 or SLC16A1 or SLC16A4 or SLC16A5

336. HMR_6020
   pyruvate [cytosol] + retinoate [extracellular] <-> pyruvate [extracellular] + retinoate [cytosol]
   Genes: SLC16A6 or SLC16A3 or SLC16A1 or SLC16A4 or SLC16A5

337. HMR_4928
   H+ [extracellular] + pyruvate [extracellular] -> H+ [cytosol] + pyruvate [cytosol]
   Genes: SLC16A6 or SLC16A3 or SLC16A1 or SLC16A4 or SLC16A5

338. HMR_6014
   AKG [cytosol] + pyruvate [extracellular] <-> AKG [extracellular] + pyruvate [cytosol]
   Genes: SLC16A6 or SLC16A3 or SLC16A1 or SLC16A4 or SLC16A5

339. HMR_4933
   AKG [extracellular] + Na+ [extracellular] -> AKG [cytosol] + Na+ [cytosol]
   Genes: SLC25A19

340. HMR_6023
   AKG [cytosol] + formate [extracellular] <-> AKG [extracellular] + formate [cytosol]
   Genes: SLC16A6 or SLC16A3 or SLC16A1 or SLC16A4 or SLC16A5

341. HMR_5992
   AKG [extracellular] + 3 Na+ [extracellular] -> AKG [cytosol] + 3 Na+ [cytosol]
   Genes: SLC13A3

342. HMR_6024
   AKG [cytosol] + propanoate [extracellular] <-> AKG [extracellular] + propanoate [cytosol]
   Genes: SLC16A6 or SLC16A3 or SLC16A1 or SLC16A4 or SLC16A5

343. HMR_6025
   acetoacetate [extracellular] + AKG [cytosol] <-> acetoacetate [cytosol] + AKG [extracellular]
   Genes: SLC16A6 or SLC16A3 or SLC16A1 or SLC16A4 or SLC16A5

344. HMR_6002
   acetoacetate [cytosol] + formate [extracellular] <-> acetoacetate [extracellular] + formate [cytosol]
   Genes: SLC16A6 or SLC16A3 or SLC16A1 or SLC16A4 or SLC16A5

345. HMR_6003
   acetoacetate [cytosol] + propanoate [extracellular] <-> acetoacetate [extracellular] + propanoate [cytosol]
   Genes: SLC16A6 or SLC16A3 or SLC16A1 or SLC16A4 or SLC16A5

346. HMR_6004
   acetoacetate [extracellular] + L-lactate [cytosol] <-> acetoacetate [cytosol] + L-lactate [extracellular]
   Genes: SLC16A6 or SLC16A3 or SLC16A1 or SLC16A4 or SLC16A5

347. HMR_6046
   acetoacetate [cytosol] + butyrate [extracellular] <-> acetoacetate [extracellular] + butyrate [cytosol]
   Genes: SLC16A6 or SLC16A3 or SLC16A1 or SLC16A4 or SLC16A5

348. HMR_6019
   butyrate [cytosol] + pyruvate [extracellular] <-> butyrate [extracellular] + pyruvate [cytosol]
   Genes: SLC16A6 or SLC16A3 or SLC16A1 or SLC16A4 or SLC16A5

349. HMR_6027
   AKG [cytosol] + butyrate [extracellular] <-> AKG [extracellular] + butyrate [cytosol]
   Genes: SLC16A6 or SLC16A3 or SLC16A1 or SLC16A4 or SLC16A5

350. HMR_6026
   AKG [cytosol] + L-lactate [extracellular] <-> AKG [extracellular] + L-lactate [cytosol]
   Genes: SLC16A6 or SLC16A3 or SLC16A1 or SLC16A4 or SLC16A5

351. HMR_6028
   AKG [cytosol] + retinoate [extracellular] <-> AKG [extracellular] + retinoate [cytosol]
   Genes: SLC16A6 or SLC16A3 or SLC16A1 or SLC16A4 or SLC16A5

352. HMR_6040
   formate [cytosol] + retinoate [extracellular] <-> formate [extracellular] + retinoate [cytosol]
   Genes: SLC16A6 or SLC16A3 or SLC16A1 or SLC16A4 or SLC16A5

353. HMR_6016
   formate [cytosol] + pyruvate [extracellular] <-> formate [extracellular] + pyruvate [cytosol]
   Genes: SLC16A6 or SLC16A3 or SLC16A1 or SLC16A4 or SLC16A5

354. HMR_6037
   formate [cytosol] + propanoate [extracellular] <-> formate [extracellular] + propanoate [cytosol]
   Genes: SLC16A6 or SLC16A3 or SLC16A1 or SLC16A4 or SLC16A5

355. HMR_6038
   formate [extracellular] + L-lactate [cytosol] <-> formate [cytosol] + L-lactate [extracellular]
   Genes: SLC16A6 or SLC16A3 or SLC16A1 or SLC16A4 or SLC16A5

356. HMR_6039
   butyrate [cytosol] + formate [extracellular] <-> butyrate [extracellular] + formate [cytosol]
   Genes: SLC16A6 or SLC16A3 or SLC16A1 or SLC16A4 or SLC16A5

357. HMR_6043
   butyrate [cytosol] + propanoate [extracellular] <-> butyrate [extracellular] + propanoate [cytosol]
   Genes: SLC16A6 or SLC16A3 or SLC16A1 or SLC16A4 or SLC16A5

358. HMR_6048
   butyrate [extracellular] + L-lactate [cytosol] <-> butyrate [cytosol] + L-lactate [extracellular]
   Genes: SLC16A6 or SLC16A3 or SLC16A1 or SLC16A4 or SLC16A5

359. HMR_6051
   butyrate [cytosol] + retinoate [extracellular] <-> butyrate [extracellular] + retinoate [cytosol]
   Genes: SLC16A6 or SLC16A3 or SLC16A1 or SLC16A4 or SLC16A5

360. HMR_6044
   propanoate [cytosol] + retinoate [extracellular] <-> propanoate [extracellular] + retinoate [cytosol]
   Genes: SLC16A6 or SLC16A3 or SLC16A1 or SLC16A4 or SLC16A5

361. HMR_6017
   propanoate [cytosol] + pyruvate [extracellular] <-> propanoate [extracellular] + pyruvate [cytosol]
   Genes: SLC16A6 or SLC16A3 or SLC16A1 or SLC16A4 or SLC16A5

362. HMR_6042
   L-lactate [cytosol] + propanoate [extracellular] <-> L-lactate [extracellular] + propanoate [cytosol]
   Genes: SLC16A6 or SLC16A3 or SLC16A1 or SLC16A4 or SLC16A5

363. HMR_5998
   H+ [extracellular] + L-lactate [extracellular] -> H+ [cytosol] + L-lactate [cytosol]
   Genes: SLC16A6 or SLC16A3 or SLC16A1 or SLC16A4 or SLC16A5

364. HMR_6018
   L-lactate [cytosol] + pyruvate [extracellular] <-> L-lactate [extracellular] + pyruvate [cytosol]
   Genes: SLC16A6 or SLC16A3 or SLC16A1 or SLC16A4 or SLC16A5

365. HMR_6049
   L-lactate [cytosol] + retinoate [extracellular] <-> L-lactate [extracellular] + retinoate [cytosol]
   Genes: SLC16A6 or SLC16A3 or SLC16A1 or SLC16A4 or SLC16A5

366. HMR_8670
   2 chloride [extracellular] + formate [cytosol] -> 2 chloride [cytosol] + formate [extracellular]
   Genes: SLC26A6

367. HMR_5990
   chloride [cytosol] + K+ [cytosol] -> chloride [extracellular] + K+ [extracellular]
   Genes: SLC12A7 or SLC12A4 or SLC12A6

368. HMR_4956
   2 chloride [extracellular] + K+ [extracellular] + Na+ [extracellular] -> 2 chloride [cytosol] + K+ [cytosol] + Na+ [cytosol]
   Genes: SLC12A2

369. HMR_5454
   chloride [extracellular] + 2 Na+ [extracellular] + taurine [extracellular] -> chloride [cytosol] + 2 Na+ [cytosol] + taurine [cytosol]
   Genes: SLC6A6

370. HMR_5455
   chloride [extracellular] + glycine [extracellular] + 2 Na+ [extracellular] -> chloride [cytosol] + glycine [cytosol] + 2 Na+ [cytosol]
   Genes: SLC6A14 or SLC6A9

371. HMR_5458
   alanine [cytosol] + glycine [extracellular] <-> alanine [extracellular] + glycine [cytosol]
   Genes: SLC7A5 or SLC3A2

372. HMR_5077
   alanine [extracellular] -> alanine [cytosol]
   Genes: SLC7A2 or SLC7A5 or SLC36A1 or SLC7A1 or SLC43A1 or SLC7A7 or SLC43A2 or SLC3A2

373. HMR_5473
   alanine [cytosol] + glutamine [extracellular] <-> alanine [extracellular] + glutamine [cytosol]
   Genes: SLC7A5 or SLC3A2

374. HMR_5305
   alanine [extracellular] + Na+ [extracellular] -> alanine [cytosol] + Na+ [cytosol]
   Genes: SLC7A2 or SLC6A14 or SLC1A5 or SLC38A1 or SLC1A4 or SLC38A2 or SLC7A1

375. HMR_5474
   alanine [cytosol] + serine [extracellular] <-> alanine [extracellular] + serine [cytosol]
   Genes: SLC7A5

376. HMR_5307
   alanine [extracellular] + H+ [cytosol] + 2 Na+ [extracellular] -> alanine [cytosol] + H+ [extracellular] + 2 Na+ [cytosol]
   Genes: SLC38A5

377. HMR_5475
   alanine [cytosol] + methionine [extracellular] <-> alanine [extracellular] + methionine [cytosol]
   Genes: SLC7A5

378. HMR_5476
   alanine [cytosol] + tryptophan [extracellular] <-> alanine [extracellular] + tryptophan [cytosol]
   Genes: SLC7A5

379. HMR_5477
   alanine [cytosol] + phenylalanine [extracellular] <-> alanine [extracellular] + phenylalanine [cytosol]
   Genes: SLC7A5

380. HMR_5478
   alanine [cytosol] + tyrosine [extracellular] <-> alanine [extracellular] + tyrosine [cytosol]
   Genes: SLC7A5

381. HMR_5479
   alanine [cytosol] + cysteine [extracellular] <-> alanine [extracellular] + cysteine [cytosol]
   Genes: SLC7A5

382. HMR_5480
   alanine [cytosol] + leucine [extracellular] <-> alanine [extracellular] + leucine [cytosol]
   Genes: SLC7A5

383. HMR_5481
   alanine [cytosol] + proline [extracellular] <-> alanine [extracellular] + proline [cytosol]
   Genes: SLC7A5

384. HMR_5482
   alanine [cytosol] + asparagine [extracellular] <-> alanine [extracellular] + asparagine [cytosol]
   Genes: SLC7A5

385. HMR_5483
   alanine [cytosol] + valine [extracellular] <-> alanine [extracellular] + valine [cytosol]
   Genes: SLC7A5

386. HMR_5484
   alanine [cytosol] + threonine [extracellular] <-> alanine [extracellular] + threonine [cytosol]
   Genes: SLC7A5

387. HMR_5485
   alanine [cytosol] + homoserine [extracellular] <-> alanine [extracellular] + homoserine [cytosol]
   Genes: SLC7A5

388. HMR_5486
   alanine [cytosol] + isoleucine [extracellular] <-> alanine [extracellular] + isoleucine [cytosol]
   Genes: SLC7A5

389. HMR_5602
   alanine [extracellular] + glycine [cytosol] + Na+ [extracellular] -> alanine [cytosol] + glycine [extracellular] + Na+ [cytosol]
   Genes: SLC7A6 or SLC7A5

390. HMR_5587
   alanine [cytosol] + glycine [extracellular] + Na+ [extracellular] -> alanine [extracellular] + glycine [cytosol] + Na+ [cytosol]
   Genes: SLC7A6 or SLC7A5

391. HMR_5603
   alanine [extracellular] + glutamine [cytosol] + Na+ [extracellular] -> alanine [cytosol] + glutamine [extracellular] + Na+ [cytosol]
   Genes: SLC7A6 or SLC1A5

392. HMR_5618
   alanine [cytosol] + glutamine [extracellular] + Na+ [extracellular] -> alanine [extracellular] + glutamine [cytosol] + Na+ [cytosol]
   Genes: SLC7A6 or SLC1A5

393. HMR_5604
   alanine [extracellular] + Na+ [extracellular] + serine [cytosol] -> alanine [cytosol] + Na+ [cytosol] + serine [extracellular]
   Genes: SLC7A6 or SLC1A5 or SLC1A4

394. HMR_5633
   alanine [cytosol] + Na+ [extracellular] + serine [extracellular] -> alanine [extracellular] + Na+ [cytosol] + serine [cytosol]
   Genes: SLC7A6 or SLC1A5 or SLC1A4

395. HMR_5605
   alanine [extracellular] + methionine [cytosol] + Na+ [extracellular] -> alanine [cytosol] + methionine [extracellular] + Na+ [cytosol]
   Genes: SLC7A6 or SLC7A5

396. HMR_5648
   alanine [cytosol] + methionine [extracellular] + Na+ [extracellular] -> alanine [extracellular] + methionine [cytosol] + Na+ [cytosol]
   Genes: SLC7A6 or SLC7A5

397. HMR_5606
   alanine [extracellular] + Na+ [extracellular] + tryptophan [cytosol] -> alanine [cytosol] + Na+ [cytosol] + tryptophan [extracellular]
   Genes: SLC7A6 or SLC7A5

398. HMR_5663
   alanine [cytosol] + Na+ [extracellular] + tryptophan [extracellular] -> alanine [extracellular] + Na+ [cytosol] + tryptophan [cytosol]
   Genes: SLC7A6 or SLC7A5

399. HMR_5607
   alanine [extracellular] + Na+ [extracellular] + phenylalanine [cytosol] -> alanine [cytosol] + Na+ [cytosol] + phenylalanine [extracellular]
   Genes: SLC7A6 or SLC7A5

400. HMR_5678
   alanine [cytosol] + Na+ [extracellular] + phenylalanine [extracellular] -> alanine [extracellular] + Na+ [cytosol] + phenylalanine [cytosol]
   Genes: SLC7A6

401. HMR_5608
   alanine [extracellular] + Na+ [extracellular] + tyrosine [cytosol] -> alanine [cytosol] + Na+ [cytosol] + tyrosine [extracellular]
   Genes: SLC7A6 or SLC7A5

402. HMR_5693
   alanine [cytosol] + Na+ [extracellular] + tyrosine [extracellular] -> alanine [extracellular] + Na+ [cytosol] + tyrosine [cytosol]
   Genes: SLC7A6

403. HMR_5609
   alanine [extracellular] + cysteine [cytosol] + Na+ [extracellular] -> alanine [cytosol] + cysteine [extracellular] + Na+ [cytosol]
   Genes: SLC7A6 or SLC1A5 or SLC1A4

404. HMR_5708
   alanine [cytosol] + cysteine [extracellular] + Na+ [extracellular] -> alanine [extracellular] + cysteine [cytosol] + Na+ [cytosol]
   Genes: SLC7A6 or SLC1A5 or SLC1A4

405. HMR_5610
   alanine [extracellular] + leucine [cytosol] + Na+ [extracellular] -> alanine [cytosol] + leucine [extracellular] + Na+ [cytosol]
   Genes: SLC7A6 or SLC7A5

406. HMR_5723
   alanine [cytosol] + leucine [extracellular] + Na+ [extracellular] -> alanine [extracellular] + leucine [cytosol] + Na+ [cytosol]
   Genes: SLC7A6

407. HMR_5611
   alanine [extracellular] + Na+ [extracellular] + proline [cytosol] -> alanine [cytosol] + Na+ [cytosol] + proline [extracellular]
   Genes: SLC7A6 or SLC7A5

408. HMR_5738
   alanine [cytosol] + Na+ [extracellular] + proline [extracellular] -> alanine [extracellular] + Na+ [cytosol] + proline [cytosol]
   Genes: SLC7A6

409. HMR_5612
   alanine [extracellular] + asparagine [cytosol] + Na+ [extracellular] -> alanine [cytosol] + asparagine [extracellular] + Na+ [cytosol]
   Genes: SLC7A6 or SLC1A5

410. HMR_5753
   alanine [cytosol] + asparagine [extracellular] + Na+ [extracellular] -> alanine [extracellular] + asparagine [cytosol] + Na+ [cytosol]
   Genes: SLC7A6 or SLC1A5

411. HMR_5613
   alanine [extracellular] + Na+ [extracellular] + valine [cytosol] -> alanine [cytosol] + Na+ [cytosol] + valine [extracellular]
   Genes: SLC7A6 or SLC7A5

412. HMR_5768
   alanine [cytosol] + Na+ [extracellular] + valine [extracellular] -> alanine [extracellular] + Na+ [cytosol] + valine [cytosol]
   Genes: SLC7A6

413. HMR_5614
   alanine [extracellular] + Na+ [extracellular] + threonine [cytosol] -> alanine [cytosol] + Na+ [cytosol] + threonine [extracellular]
   Genes: SLC7A6 or SLC1A5 or SLC1A4

414. HMR_5783
   alanine [cytosol] + Na+ [extracellular] + threonine [extracellular] -> alanine [extracellular] + Na+ [cytosol] + threonine [cytosol]
   Genes: SLC7A6 or SLC1A5 or SLC1A4

415. HMR_5615
   alanine [extracellular] + homoserine [cytosol] + Na+ [extracellular] -> alanine [cytosol] + homoserine [extracellular] + Na+ [cytosol]
   Genes: SLC7A6 or SLC7A5

416. HMR_5798
   alanine [cytosol] + homoserine [extracellular] + Na+ [extracellular] -> alanine [extracellular] + homoserine [cytosol] + Na+ [cytosol]
   Genes: SLC7A6

417. HMR_5616
   alanine [extracellular] + isoleucine [cytosol] + Na+ [extracellular] -> alanine [cytosol] + isoleucine [extracellular] + Na+ [cytosol]
   Genes: SLC7A6 or SLC7A5

418. HMR_5813
   alanine [cytosol] + isoleucine [extracellular] + Na+ [extracellular] -> alanine [extracellular] + isoleucine [cytosol] + Na+ [cytosol]
   Genes: SLC7A6

419. HMR_5832
   alanine [extracellular] + lysine [cytosol] + Na+ [extracellular] -> alanine [cytosol] + lysine [extracellular] + Na+ [cytosol]
   Genes: SLC7A6

420. HMR_5908
   alanine [cytosol] + lysine [extracellular] -> alanine [extracellular] + lysine [cytosol]
   Genes: SLC7A9 or SLC7A6

421. HMR_5833
   alanine [extracellular] + arginine [cytosol] + Na+ [extracellular] -> alanine [cytosol] + arginine [extracellular] + Na+ [cytosol]
   Genes: SLC7A6

422. HMR_5924
   alanine [cytosol] + arginine [extracellular] -> alanine [extracellular] + arginine [cytosol]
   Genes: SLC7A9 or SLC7A6

423. HMR_5834
   alanine [extracellular] + Na+ [extracellular] + ornithine [cytosol] -> alanine [cytosol] + Na+ [cytosol] + ornithine [extracellular]
   Genes: SLC7A6

424. HMR_5940
   alanine [cytosol] + ornithine [extracellular] -> alanine [extracellular] + ornithine [cytosol]
   Genes: SLC7A9 or SLC7A6

425. HMR_5835
   alanine [extracellular] + histidine [cytosol] + Na+ [extracellular] -> alanine [cytosol] + histidine [extracellular] + Na+ [cytosol]
   Genes: SLC7A6

426. HMR_5956
   alanine [cytosol] + histidine [extracellular] -> alanine [extracellular] + histidine [cytosol]
   Genes: SLC7A9 or SLC7A6

427. HMR_5836
   alanine [extracellular] + citrulline [cytosol] + Na+ [extracellular] -> alanine [cytosol] + citrulline [extracellular] + Na+ [cytosol]
   Genes: SLC7A6

428. HMR_5972
   alanine [cytosol] + citrulline [extracellular] -> alanine [extracellular] + citrulline [cytosol]
   Genes: SLC7A9 or SLC7A6

429. HMR_6372
   alanine [extracellular] + H+ [extracellular] -> alanine [cytosol] + H+ [cytosol]
   Genes: SLC36A1 or SLC36A4

430. HMR_9591
   alanine [extracellular] + chloride [extracellular] + 2 Na+ [extracellular] -> alanine [cytosol] + chloride [cytosol] + 2 Na+ [cytosol]
   Genes: SLC6A14 or SLC6A9

431. HMR 9605
   alanine [extracellular] + H+ [cytosol] + Na+ [extracellular] -> alanine [cytosol] + H+ [extracellular] + Na+ [cytosol]
   Genes: SLC38A5

432. HMR_4849
   citrulline [cytosol] <-> citrulline [extracellular]
   Genes: SLC7A2

433. HMR_5581
   citrulline [cytosol] + lysine [extracellular] <-> citrulline [extracellular] + lysine [cytosol]
   Genes: SLC7A6 or SLC7A5

434. HMR_5584
   arginine [cytosol] + citrulline [extracellular] <-> arginine [extracellular] + citrulline [cytosol]
   Genes: SLC7A6 or SLC7A5

435. HMR_5068
   arginine [extracellular] -> arginine [cytosol]
   Genes: SLC7A2 or SLC7A1

436. HMR_5578
   arginine [cytosol] + lysine [extracellular] <-> arginine [extracellular] + lysine [cytosol]
   Genes: SLC7A6 or SLC7A5 or SLC3A2

437. HMR_5582
   arginine [cytosol] + ornithine [extracellular] <-> arginine [extracellular] + ornithine [cytosol]
   Genes: SLC7A6 or SLC7A5

438. HMR_5583
   arginine [cytosol] + histidine [extracellular] <-> arginine [extracellular] + histidine [cytosol]
   Genes: SLC7A6 or SLC7A5

Subsystem: Transport, extracellular